B. Blattela germanica iCG238 (Fxe/biomodels): Nucleotide Salvage Pathway
Organism: an organism or community that the file does not name
69 reactions and 17 genes.

1. thymidine kinase (ATP:thymidine) (TMDK1), EC 2.7.1.21
   ATP_C10H12N5O13P3 + Thymidine_C10H14N2O5 -> ADP_C10H12N5O10P2 + dTMP_C10H13N2O8P + H+_H  (cytosol)

2. adenylate kinase (ADK1), EC 2.7.4.3
   AMP_C10H12N5O7P + ATP_C10H12N5O13P3 <-> 2 ADP_C10H12N5O10P2  (cytosol)
   Genes: BLBBGE_215

3. adentylate kinase (GTP) (ADK3), EC 2.7.4.10, 2.7.4.4
   AMP_C10H12N5O7P + GTP_C10H12N5O14P3 <-> ADP_C10H12N5O10P2 + GDP_C10H12N5O11P2  (cytosol)
   Genes: BLBBGE_215

4. adentylate kinase (ITP) (ADK4)
   AMP_C10H12N5O7P + ITP_C10H11N4O14P3 <-> ADP_C10H12N5O10P2 + IDP_C10H11N4O11P2  (cytosol)
   Genes: BLBBGE_215

5. adenosine kinase (ADNK1), EC 2.7.1.20
   Adenosine_C10H13N5O4 + ATP_C10H12N5O13P3 <-> ADP_C10H12N5O10P2 + AMP_C10H12N5O7P + H+_H  (cytosol)
   Genes: BLBBGE_215

6. cytidylate kinase (CMP) (CYTK1), EC 2.7.4.14
   ATP_C10H12N5O13P3 + CMP_C9H12N3O8P <-> ADP_C10H12N5O10P2 + CDP_C9H12N3O11P2  (cytosol)
   Genes: BLBBGE_058

7. cytidylate kinase (dCMP) (CYTK2), EC 2.7.4.14
   ATP_C10H12N5O13P3 + dCMP_C9H12N3O7P <-> ADP_C10H12N5O10P2 + dCDP_C9H12N3O10P2  (cytosol)
   Genes: BLBBGE_058

8. deoxyadenylate kinase (DADK), EC 2.7.4.11
   ATP_C10H12N5O13P3 + dAMP_C10H12N5O6P <-> ADP_C10H12N5O10P2 + dADP_C10H12N5O9P2  (cytosol)
   Genes: BLBBGE_215

9. deoxyguanylate kinase (dGMP:ATP) (DGK1), EC 2.7.4.8
   ATP_C10H12N5O13P3 + dGMP_C10H12N5O7P <-> ADP_C10H12N5O10P2 + dGDP_C10H12N5O10P2  (cytosol)
   Genes: BLBBGE_298

10. dTMP kinase (DTMPK), EC 2.7.4.9
   ATP_C10H12N5O13P3 + dTMP_C10H13N2O8P <-> ADP_C10H12N5O10P2 + dTDP_C10H13N2O11P2  (cytosol)

11. guanylate kinase (GMP:ATP) (GK1), EC 2.7.4.8
   ATP_C10H12N5O13P3 + GMP_C10H12N5O8P <-> ADP_C10H12N5O10P2 + GDP_C10H12N5O11P2  (cytosol)
   Genes: BLBBGE_298

12. nucleoside-diphosphate kinase (ATP:GDP) (NDPK1), EC 2.7.4.6
   ATP_C10H12N5O13P3 + GDP_C10H12N5O11P2 <-> ADP_C10H12N5O10P2 + GTP_C10H12N5O14P3  (cytosol)
   Genes: BLBBGE_453

13. nucleoside-diphosphate kinase (ATP:UDP) (NDPK2), EC 2.7.4.6
   ATP_C10H12N5O13P3 + UDP_C9H11N2O12P2 <-> ADP_C10H12N5O10P2 + UTP_C9H11N2O15P3  (cytosol)
   Genes: BLBBGE_453

14. nucleoside-diphosphate kinase (ATP:CDP) (NDPK3), EC 2.7.4.6
   ATP_C10H12N5O13P3 + CDP_C9H12N3O11P2 <-> ADP_C10H12N5O10P2 + CTP_C9H12N3O14P3  (cytosol)
   Genes: BLBBGE_453

15. nucleoside-diphosphate kinase (ATP:dTDP) (NDPK4), EC 2.7.4.6
   ATP_C10H12N5O13P3 + dTDP_C10H13N2O11P2 <-> ADP_C10H12N5O10P2 + dTTP_C10H13N2O14P3  (cytosol)
   Genes: BLBBGE_453

16. nucleoside-diphosphate kinase (ATP:dGDP) (NDPK5), EC 2.7.4.6
   ATP_C10H12N5O13P3 + dGDP_C10H12N5O10P2 <-> ADP_C10H12N5O10P2 + dGTP_C10H12N5O13P3  (cytosol)
   Genes: BLBBGE_453

17. nucleoside-diphosphate kinase (ATP:dUDP) (NDPK6), EC 2.7.4.6
   ATP_C10H12N5O13P3 + dUDP_C9H11N2O11P2 <-> ADP_C10H12N5O10P2 + dUTP_C9H11N2O14P3  (cytosol)
   Genes: BLBBGE_453

18. nucleoside-diphosphate kinase (ATP:dCDP) (NDPK7), EC 2.7.4.6
   ATP_C10H12N5O13P3 + dCDP_C9H12N3O10P2 <-> ADP_C10H12N5O10P2 + dCTP_C9H12N3O13P3  (cytosol)
   Genes: BLBBGE_453

19. nucleoside-diphosphate kinase (ATP:dADP) (NDPK8), EC 2.7.4.6
   ATP_C10H12N5O13P3 + dADP_C10H12N5O9P2 <-> ADP_C10H12N5O10P2 + dATP_C10H12N5O12P3  (cytosol)
   Genes: BLBBGE_453

20. nucleoside-diphosphate kinase (ATP:IDP) (NDPK9), EC 2.7.4.6
   ATP_C10H12N5O13P3 + IDP_C10H11N4O11P2 <-> ADP_C10H12N5O10P2 + ITP_C10H11N4O14P3  (cytosol)
   Genes: BLBBGE_453
   Evidence: PMID 19880743

21. ribonucleoside-diphosphate reductase (ADP) (RNDR1), EC 1.17.4.1
   ADP_C10H12N5O10P2 + Reduced thioredoxin_XH2 -> dADP_C10H12N5O9P2 + H2O_H2O + Oxidized thioredoxin_X  (cytosol)
   Genes: BLBBGE_310 and BLBBGE_p006

22. Adenosine deaminase (ADA), EC 3.5.4.4
   Adenosine_C10H13N5O4 + H+_H + H2O_H2O -> Inosine_C10H12N4O5 + Ammonium_H4N  (cytosol)

23. purine-nucleoside phosphorylase (Inosine) (PUNP5), EC 2.4.2.1
   Inosine_C10H12N4O5 + Phosphate_HO4P <-> Hypoxanthine_C5H4N4O + alpha-D-Ribose 1-phosphate_C5H9O8P  (cytosol)
   Genes: BLBBGE_377

24. purine-nucleoside phosphorylase (Deoxyinosine) (PUNP6), EC 2.4.2.1
   Deoxyinosine_C10H12N4O4 + Phosphate_HO4P <-> 2-Deoxy-D-ribose 1-phosphate_C5H9O7P + Hypoxanthine_C5H4N4O  (cytosol)
   Genes: BLBBGE_377

25. deoxyuridine phosphorylase (DURIPP), EC 2.4.2.1, 2.4.2.2, 2.4.2.3
   Deoxyuridine_C9H12N2O5 + Phosphate_HO4P <-> 2-Deoxy-D-ribose 1-phosphate_C5H9O7P + Uracil_C4H4N2O2  (cytosol)
   Genes: BLBBGE_377

26. purine-nucleoside phosphorylase (Deoxyadenosine) (PUNP2), EC 2.4.2.1
   Deoxyadenosine_C10H13N5O3 + Phosphate_HO4P <-> 2-Deoxy-D-ribose 1-phosphate_C5H9O7P + Adenine_C5H5N5  (cytosol)
   Genes: BLBBGE_377

27. purine-nucleoside phosphorylase (Deoxyguanosine) (PUNP4), EC 2.4.2.1
   Deoxyguanosine_C10H13N5O4 + Phosphate_HO4P <-> 2-Deoxy-D-ribose 1-phosphate_C5H9O7P + Guanine_C5H5N5O  (cytosol)
   Genes: BLBBGE_377

28. thymidine phosphorylase (TMDPP), EC 2.4.2.4
   Phosphate_HO4P + Thymidine_C10H14N2O5 <-> 2-Deoxy-D-ribose 1-phosphate_C5H9O7P + Thymine_C5H6N2O2  (cytosol)

29. guanine deaminase (GUAD), EC 3.5.4.3
   Guanine_C5H5N5O + H+_H + H2O_H2O -> Ammonium_H4N + Xanthine_C5H4N4O2  (cytosol)

30. _dCMP deaminase (DCMPDA), EC 3.5.4.12
   dCMP_C9H12N3O7P + H+_H + H2O_H2O <-> dUMP_C9H11N2O8P + Ammonium_H4N  (cytosol)
   Genes: BLBBGE_505

31. _5'-nucleotidase (dUMP) (NTD1), EC 3.1.3.5
   dUMP_C9H11N2O8P + H2O_H2O -> Deoxyuridine_C9H12N2O5 + Phosphate_HO4P  (cytosol)

32. deoxyuridine kinase (ATP:Deoxyuridine) (DURIK1), EC 2.7.1.145, 2.7.1.21
   ATP_C10H12N5O13P3 + Deoxyuridine_C9H12N2O5 -> ADP_C10H12N5O10P2 + dUMP_C9H11N2O8P + H+_H  (cytosol)

33. UMP kinase (UMPK), EC 2.7.4.14
   ATP_C10H12N5O13P3 + UMP_C9H11N2O9P <-> ADP_C10H12N5O10P2 + UDP_C9H11N2O12P2  (cytosol)
   Genes: (BLBBGE_120) or (BLBBGE_058)

34. uridylate kinase (dUMP) (URIDK2r), EC 2.7.4.13, 2.7.4.4, 2.7.4.9
   ATP_C10H12N5O13P3 + dUMP_C9H11N2O8P <-> ADP_C10H12N5O10P2 + dUDP_C9H11N2O11P2  (cytosol)
   Genes: BLBBGE_120

35. ribonucleoside-diphosphate reductase (UDP) (RNDR4), EC 1.17.4.1
   Reduced thioredoxin_XH2 + UDP_C9H11N2O12P2 -> dUDP_C9H11N2O11P2 + H2O_H2O + Oxidized thioredoxin_X  (cytosol)
   Genes: BLBBGE_310 and BLBBGE_p006

36. adenine deaminase (ADD), EC 3.5.4.2
   Adenine_C5H5N5 + H+_H + H2O_H2O -> Hypoxanthine_C5H4N4O + Ammonium_H4N  (cytosol)
   Note: reaction also occures spontaneously - oxidative deaminination (MKA)

37. CMP nucleosidase (CMPN), EC 3.2.2.10
   CMP_C9H12N3O8P + H2O_H2O -> Cytosine_C4H5N3O + alpha-D-Ribose 5-phosphate_C5H9O8P  (cytosol)

38. Cytosine deaminase (CSND), EC 3.5.4.1
   Cytosine_C4H5N3O + H+_H + H2O_H2O -> Ammonium_H4N + Uracil_C4H4N2O2  (cytosol)
   Genes: BLBBGE_353

39. cytidine deaminase (CYTD), EC 3.5.4.5
   Cytidine_C9H13N3O5 + H+_H + H2O_H2O -> Ammonium_H4N + Uridine_C9H12N2O6  (cytosol)
   Genes: BLBBGE_495

40. uridine kinase (GTP:Uridine) (URIK2), EC 2.7.1.48
   GTP_C10H12N5O14P3 + Uridine_C9H12N2O6 -> GDP_C10H12N5O11P2 + H+_H + UMP_C9H11N2O9P  (cytosol)
   Genes: BLBBGE_535

41. ribonucleoside-diphosphate reductase (GDP) (RNDR2), EC 1.17.4.1
   GDP_C10H12N5O11P2 + Reduced thioredoxin_XH2 -> dGDP_C10H12N5O10P2 + H2O_H2O + Oxidized thioredoxin_X  (cytosol)
   Genes: BLBBGE_310 and BLBBGE_p006

42. Deoxyadenosine deaminase (DADA), EC 3.5.4.4
   Deoxyadenosine_C10H13N5O3 + H+_H + H2O_H2O -> Deoxyinosine_C10H12N4O4 + Ammonium_H4N  (cytosol)

43. deoxycytidine deaminase (DCYTD), EC 3.5.4.14
   Deoxycytidine_C9H13N3O4 + H+_H + H2O_H2O -> Deoxyuridine_C9H12N2O5 + Ammonium_H4N  (cytosol)
   Genes: BLBBGE_495

44. dUTP diphosphatase (DUTPDP), EC 3.6.1.23
   dUTP_C9H11N2O14P3 + H2O_H2O -> dUMP_C9H11N2O8P + H+_H + Diphosphate_HO7P2  (cytosol)
   Genes: (BLBBGE_606) or (BLBBGE_p003)

45. thymidylate synthase (TMDS), EC 2.1.1.45
   dUMP_C9H11N2O8P + 5,10-Methylenetetrahydrofolate -> 7,8-Dihydrofolate + dTMP_C10H13N2O8P  (cytosol)
   Genes: BLBBGE_498

46. _5'-nucleotidase (XMP) (NTD10), EC 3.1.3.5
   H2O_H2O + Xanthosine 5'-phosphate_C10H11N4O9P -> Phosphate_HO4P + Xanthosine_C10H12N4O6  (cytosol)

47. purine-nucleoside phosphorylase (Adenosine) (PUNP1), EC 2.4.2.1
   Adenosine_C10H13N5O4 + Phosphate_HO4P <-> Adenine_C5H5N5 + alpha-D-Ribose 1-phosphate_C5H9O8P  (cytosol)
   Genes: BLBBGE_377

48. purine-nucleoside phosphorylase (Guanosine) (PUNP3), EC 2.4.2.1
   Guanosine_C10H13N5O5 + Phosphate_HO4P <-> Guanine_C5H5N5O + alpha-D-Ribose 1-phosphate_C5H9O8P  (cytosol)
   Genes: BLBBGE_377

49. purine-nucleoside phosphorylase (Xanthosine) (PUNP7), EC 2.4.2.1
   Phosphate_HO4P + Xanthosine_C10H12N4O6 <-> alpha-D-Ribose 1-phosphate_C5H9O8P + Xanthine_C5H4N4O2  (cytosol)
   Genes: BLBBGE_377

50. _5'-nucleotidase (IMP) (NTD11), EC 3.1.3.5
   H2O_H2O + IMP_C10H11N4O8P -> Inosine_C10H12N4O5 + Phosphate_HO4P  (cytosol)

51. _5'-nucleotidase (UMP) (NTD2), EC 3.1.3.5
   H2O_H2O + UMP_C9H11N2O9P -> Phosphate_HO4P + Uridine_C9H12N2O6  (cytosol)

52. _5'-nucleotidase (dCMP) (NTD3), EC 3.1.3.5
   dCMP_C9H12N3O7P + H2O_H2O -> Deoxycytidine_C9H13N3O4 + Phosphate_HO4P  (cytosol)

53. _5'-nucleotidase (CMP) (NTD4), EC 3.1.3.5
   CMP_C9H12N3O8P + H2O_H2O -> Cytidine_C9H13N3O5 + Phosphate_HO4P  (cytosol)

54. cytidine kinase (GTP) (CYTDK2), EC 2.7.1.213, 2.7.1.48
   Cytidine_C9H13N3O5 + GTP_C10H12N5O14P3 -> CMP_C9H12N3O8P + GDP_C10H12N5O11P2 + H+_H  (cytosol)
   Genes: BLBBGE_535

55. _5'-nucleotidase (dAMP) (NTD6), EC 3.1.3.5
   dAMP_C10H12N5O6P + H2O_H2O -> Deoxyadenosine_C10H13N5O3 + Phosphate_HO4P  (cytosol)

56. _5'-nucleotidase (AMP) (NTD7), EC 3.1.3.5
   AMP_C10H12N5O7P + H2O_H2O -> Adenosine_C10H13N5O4 + Phosphate_HO4P  (cytosol)

57. _5'-nucleotidase (dGMP) (NTD8), EC 3.1.3.5
   dGMP_C10H12N5O7P + H2O_H2O -> Deoxyguanosine_C10H13N5O4 + Phosphate_HO4P  (cytosol)

58. _5'-nucleotidase (GMP) (NTD9), EC 3.1.3.5
   GMP_C10H12N5O8P + H2O_H2O -> Guanosine_C10H13N5O5 + Phosphate_HO4P  (cytosol)

59. Nucleoside triphosphate pyrophosphorylase (dgtp) (NTPP1), EC 3.6.1.-, 3.6.1.19, 3.6.1.9
   dGTP_C10H12N5O13P3 + H2O_H2O -> dGMP_C10H12N5O7P + H+_H + Diphosphate_HO7P2  (cytosol)
   Genes: BLBBGE_405

60. Nucleoside triphosphate pyrophosphorylase (gtp) (NTPP2), EC 3.6.1.-, 3.6.1.8, 3.6.1.9
   GTP_C10H12N5O14P3 + H2O_H2O -> GMP_C10H12N5O8P + H+_H + Diphosphate_HO7P2  (cytosol)
   Genes: BLBBGE_405

61. Nucleoside triphosphate pyrophosphorylase (dctp) (NTPP3), EC 3.6.1.12, 3.6.1.65, 3.6.1.9
   dCTP_C9H12N3O13P3 + H2O_H2O -> dCMP_C9H12N3O7P + H+_H + Diphosphate_HO7P2  (cytosol)
   Genes: BLBBGE_405

62. Nucleoside triphosphate pyrophosphorylase (ctp) (NTPP4), EC 3.6.1.65, 3.6.1.8, 3.6.1.9
   CTP_C9H12N3O14P3 + H2O_H2O -> CMP_C9H12N3O8P + H+_H + Diphosphate_HO7P2  (cytosol)
   Genes: BLBBGE_405

63. Nucleoside triphosphate pyrophosphorylase (datp) (NTPP5), EC 3.6.1.19, 3.6.1.9
   dATP_C10H12N5O12P3 + H2O_H2O -> dAMP_C10H12N5O6P + H+_H + Diphosphate_HO7P2  (cytosol)
   Genes: BLBBGE_405

64. Nucleoside triphosphate pyrophosphorylase (atp) (NTPP6), EC 3.6.1.8, 3.6.1.9
   ATP_C10H12N5O13P3 + H2O_H2O -> AMP_C10H12N5O7P + H+_H + Diphosphate_HO7P2  (cytosol)
   Genes: BLBBGE_405

65. Nucleoside triphosphate pyrophosphorylase (dttp) (NTPP7), EC 3.6.1.19, 3.6.1.9
   dTTP_C10H13N2O14P3 + H2O_H2O -> dTMP_C10H13N2O8P + H+_H + Diphosphate_HO7P2  (cytosol)
   Genes: BLBBGE_405

66. Nucleoside triphosphate pyrophosphorylase (utp) (NTPP8), EC 3.6.1.8, 3.6.1.9
   H2O_H2O + UTP_C9H11N2O15P3 -> H+_H + Diphosphate_HO7P2 + UMP_C9H11N2O9P  (cytosol)
   Genes: BLBBGE_405

67. Nucleoside triphosphate tripolyhydrolase (NTPTP1), EC 3.1.5.1
   dGTP_C10H12N5O13P3 + H2O_H2O -> Deoxyguanosine_C10H13N5O4 + Diphosphate_HO7P2  (cytosol)
   Genes: BLBBGE_612

68. Nucleoside triphosphate tripolyhydrolase (NTPTP2), EC 3.1.5.1
   GTP_C10H12N5O14P3 + H2O_H2O -> Guanosine_C10H13N5O5 + Diphosphate_HO7P2  (cytosol)
   Genes: BLBBGE_612

69. ribonucleoside-diphosphate reductase (CDP) (RNDR3), EC 1.17.4.1
   CDP_C9H12N3O11P2 + Reduced thioredoxin_XH2 -> dCDP_C9H12N3O10P2 + H2O_H2O + Oxidized thioredoxin_X  (cytosol)
   Genes: BLBBGE_310 and BLBBGE_p006

Genes: BLBBGE_215, BLBBGE_353, BLBBGE_495, BLBBGE_535, BLBBGE_058, BLBBGE_505, BLBBGE_298, BLBBGE_377, BLBBGE_606, BLBBGE_p003, BLBBGE_453, BLBBGE_405, BLBBGE_612, BLBBGE_310, BLBBGE_p006, BLBBGE_498, BLBBGE_120